A KEGG organism pathway
Organism: Edwardsiella sp. EA181011 (Prokaryotes > Bacteria > Enterobacteria > Edwardsiella)
Genes are placed on KEGG's reference pathway by orthology. The organism may not use every step.
Only part of this genome's gene assignments is listed here.

Reaction sequence 1 (genes listed for only part of it)
1) L-Glutamate => 4-Aminobutanoate. L-Glutamate <=> 4-Aminobutanoate + CO2 (R00261, EC 4.1.1.15). Catalysed by glutamate decarboxylase: QY76_05970.
2) 4-Aminobutanoate <=> Succinate semialdehyde. Reaction R01648 or R10178.
3) Succinate semialdehyde => Succinate. Succinate semialdehyde + NAD+ + H2O <=> Succinate + NADH + H+ (R00713, EC 1.2.1.16). Catalysed by succinate-semialdehyde dehydrogenase / glutarate-semialdehyde dehydrogenase: gabD (QY76_13770). Alternatively: Succinate semialdehyde + NADP+ + H2O <=> Succinate + NADPH + H+ (R00714, EC 1.2.1.16, 1.2.1.79). Catalysed by succinate-semialdehyde dehydrogenase / glutarate-semialdehyde dehydrogenase: gabD.

Further reactions
Acetyl-CoA <=> Acetoacetyl-CoA. 2 Acetyl-CoA <=> CoA + Acetoacetyl-CoA (R00238, EC 2.3.1.9). Catalysed by acetyl-CoA C-acetyltransferase: QY76_10190.
(S)-3-Hydroxy-3-methylglutaryl-CoA => Acetoacetate + Acetyl-CoA. (S)-3-Hydroxy-3-methylglutaryl-CoA <=> Acetyl-CoA + Acetoacetate (R01360, EC 4.1.3.4). Catalysed by hydroxymethylglutaryl-CoA lyase: QY76_10360.
Acetoacetyl-CoA <=> Acetoacetate. Acetoacetyl-CoA + Acetate <=> Acetoacetate + Acetyl-CoA (R01359, EC 2.8.3.8). Catalysed by acetate CoA/acetoacetate CoA-transferase alpha subunit: QY76_10205; acetate CoA/acetoacetate CoA-transferase beta subunit: QY76_10200.
Succinate <=> Fumarate. Quinone + Succinate <=> Hydroquinone + Fumarate (R02164, EC 1.3.5.1). Catalysed by succinate dehydrogenase flavoprotein subunit: sdhA (QY76_07590); succinate dehydrogenase iron-sulfur subunit: sdhB (QY76_07595); succinate dehydrogenase membrane anchor subunit: sdhD (QY76_07585); succinate dehydrogenase flavoprotein subunit: QY76_01220; succinate dehydrogenase iron-sulfur subunit: QY76_01225; succinate dehydrogenase subunit C: QY76_01230.
Pyruvate => Acetyl-CoA. Acetyl-CoA + Formate <=> CoA + Pyruvate (R00212, EC 2.3.1.54). Catalysed by formate C-acetyltransferase: QY76_09410, QY76_15700.
Pyruvate => (S)-2-Acetolactate. (S)-2-Acetolactate + CO2 <=> 2 Pyruvate (R00226, EC 2.2.1.6). Catalysed by acetolactate synthase I/II/III large subunit: QY76_02415, QY76_17160; acetolactate synthase I/III small subunit: ilvH (QY76_17155); acetolactate synthase II small subunit: ilvM (QY76_02410).
Butanal => Butanoyl-CoA. Butanal + CoA + NAD+ <=> Butanoyl-CoA + NADH + H+ (R01172, EC 1.2.1.10). Catalysed by acetaldehyde dehydrogenase / alcohol dehydrogenase: QY76_12395.
Butanoyl-CoA <=> Butanoic acid. Butanoyl-CoA + Acetate <=> Butanoic acid + Acetyl-CoA (R01179, EC 2.8.3.8). Catalysed by acetate CoA/acetoacetate CoA-transferase alpha subunit: QY76_10205; acetate CoA/acetoacetate CoA-transferase beta subunit: QY76_10200.

This pathway is Butanoate metabolism - Edwardsiella sp. EA181011.
KEGG pathway edw00650
Class: Metabolism > Carbohydrate metabolism
